One subsystem of Lactobacillus johnsonii strain BS15 (Tjmoutinho/Lactobacillus), a genome-scale metabolic model of Lactobacillus johnsonii: 8 reactions and 8 genes.
The model file names no subsystems; reactions are grouped by the subsystem or pathway that their identifiers have in BiGG, VMH, KEGG or MetaCyc, so a group may be only a fragment of its pathway.

1. ATP:L-aspartate 4-phosphotransferase, EC 2.7.2.4
   ATP + L-Aspartate <-> ADP + 4-Phospho-L-aspartate  (cytosol)
   Genes: 33959_._180_._peg_._421

2. L-Aspartate-4-semialdehyde:NADP+ oxidoreductase (phosphorylating), EC 1.2.1.11
   NADPH + H+ + 4-Phospho-L-aspartate -> NADP + Phosphate + L-Aspartate4-semialdehyde  (cytosol)
   Genes: 33959_._180_._peg_._413 or 33959_._180_._peg_._413

3. ATP:(R)-glycerate 3-phosphotransferase, EC 2.7.1.31
   ATP + Glycerate <-> ADP + H+ + 3-Phosphoglycerate  (cytosol)
   Genes: 33959_._180_._peg_._261 or 33959_._180_._peg_._2039

4. rxn12191, EC 1.1.1.-, 1.1.1.1
   NADP + Choline <-> NADPH + H+ + Betaine aldehyde  (cytosol)
   Genes: 33959_._180_._peg_._938

5. choline dehydrogenase, EC 1.1.1.1
   NAD + Choline <-> NADH + H+ + Betaine aldehyde  (cytosol)
   Genes: 33959_._180_._peg_._938

6. S-Adenosyl-L-methionine:glycine N-methyltransferase, EC 2.1.1.156, 2.1.1.162, 2.1.1.20
   S-Adenosyl-homocysteine + H+ + Sarcosine -> S-Adenosyl-L-methionine + Glycine  (cytosol)

7. 5,10-Methylenetetrahydrofolate:glycine hydroxymethyltransferase, EC 2.1.2.1
   H2O + Glycine + 5-10-Methylenetetrahydrofolate <-> L-Serine + Tetrahydrofolate  (cytosol)
   Genes: 33959_._180_._peg_._1597

8. L-serine ammonia-lyase, EC 4.2.1.13, 4.3.1.17, 4.3.1.19
   L-Serine -> NH3 + Pyruvate  (cytosol)
   Genes: 33959_._180_._peg_._199 and 33959_._180_._peg_._200

Genes: 33959_._180_._peg_._199, 33959_._180_._peg_._200, 33959_._180_._peg_._421, 33959_._180_._peg_._261, 33959_._180_._peg_._2039, 33959_._180_._peg_._1597, 33959_._180_._peg_._413, 33959_._180_._peg_._938

Subsystem: Glycine, serine and threonine metabolism